One subsystem of SRR9275386.asm1 (Gibbons-Lab/2021_microbiome_course_data), a genome-scale metabolic model of an organism or community that the file does not name: 15 reactions and 17 genes.
The model file names no subsystems; reactions are grouped by the subsystem or pathway that their identifiers have in BiGG, VMH, KEGG or MetaCyc, so a group may be only a fragment of its pathway.

1. Glucose 6-phosphate dehydrogenase, EC 1.1.1.363, 1.1.1.49
   D-Glucose 6-phosphate + NADP+ <=> 6-phospho-D-glucono-1,5-lactone + H+ + NADPH  (cytosol)
   Genes: k141_206_97
   Rhea 15841, 15842; KEGG R00835; MetaNetX MNXR99907

2. 6-phosphogluconolactonase, EC 3.1.1.31
   6-phospho-D-glucono-1,5-lactone + H2O => 6-Phospho-D-gluconate + H+  (cytosol)
   Genes: k141_206_97 or k141_206_98 or k141_218_76 or k141_73_5
   Rhea 12556, 12557; KEGG R02035; MetaNetX MNXR102539

3. 6-phosphogluconate dehydratase, EC 4.2.1.12
   6-Phospho-D-gluconate => 2-Dehydro-3-deoxy-D-gluconate 6-phosphate + H2O  (cytosol)
   Genes: k141_121_23
   Rhea 17277, 17278; KEGG R02036; MetaNetX MNXR97898

4. 2-dehydro-3-deoxy-phosphogluconate aldolase, EC 4.1.2.14, 4.1.2.55
   2-Dehydro-3-deoxy-D-gluconate 6-phosphate => Glyceraldehyde 3-phosphate + Pyruvate  (cytosol)
   Rhea 17089, 17090; KEGG R05605; MetaNetX MNXR97897

5. Transaldolase, EC 2.2.1.2
   Glyceraldehyde 3-phosphate + Sedoheptulose 7-phosphate <=> D-Erythrose 4-phosphate + D-Fructose 6-phosphate  (cytosol)
   Genes: k141_145_57
   Rhea 17053, 17054; KEGG R01827; MetaNetX MNXR104715

6. Sedoheptulose 1,7-bisphosphate D-glyceraldehyde-3-phosphate-lyase, EC 4.1.2.13
   Sedoheptulose 1,7-bisphosphate <=> Dihydroxyacetone phosphate + D-Erythrose 4-phosphate  (cytosol)
   Genes: k141_202_21
   Rhea 30167, 30168; KEGG R01829; MetaNetX MNXR99461

7. Transketolase, EC 2.2.1.1
   D-Erythrose 4-phosphate + D-Xylulose 5-phosphate <=> D-Fructose 6-phosphate + Glyceraldehyde 3-phosphate  (cytosol)
   Genes: k141_141_109 or k141_182_74 or k141_182_75 or (k141_182_74 and k141_182_75)
   Rhea 27626, 27627; KEGG R01830; MetaNetX MNXR104869

8. Transketolase, EC 2.2.1.1
   Alpha-D-Ribose 5-phosphate + D-Xylulose 5-phosphate <=> Glyceraldehyde 3-phosphate + Sedoheptulose 7-phosphate  (cytosol)
   Genes: k141_141_109 or k141_182_74 or k141_182_75 or (k141_182_74 and k141_182_75)
   MetaNetX MNXR104868

9. Phosphofructokinase (s7p), EC 2.7.1.11
   ATP + Sedoheptulose 7-phosphate => ADP + H+ + Sedoheptulose 1,7-bisphosphate  (cytosol)
   Genes: k141_169_66 or k141_187_83
   Rhea 31443, 31444; KEGG R01843; MetaNetX MNXR102510

10. Sedoheptulose-bisphosphatase, EC 3.1.3.11, 3.1.3.37
   H2O + Sedoheptulose 1,7-bisphosphate => Phosphate + Sedoheptulose 7-phosphate  (cytosol)
   Genes: k141_206_134
   Rhea 17461, 17462; KEGG R01845; MetaNetX MNXR104279

11. Phosphogluconate dehydrogenase, EC 1.1.1.351, 1.1.1.44
   6-Phospho-D-gluconate + NADP+ => CO2 + NADPH + D-Ribulose 5-phosphate  (cytosol)
   Genes: k141_206_96
   Rhea 10116, 10117; KEGG R01528; MetaNetX MNXR100389

12. Ribulose 5-phosphate 3-epimerase, EC 5.1.3.1
   D-Ribulose 5-phosphate <=> D-Xylulose 5-phosphate  (cytosol)
   Genes: k141_74_58
   Rhea 13677, 13678; KEGG R01529; MetaNetX MNXR104083

13. Ribose-5-phosphate isomerase, EC 5.3.1.6
   Alpha-D-Ribose 5-phosphate <=> D-Ribulose 5-phosphate  (cytosol)
   Genes: k141_141_110
   MetaNetX MNXR104084

14. Glucose 6 phosphate isomerase, EC 5.1.3.15, 5.3.1.9
   D-Glucose 6-phosphate <=> Beta D glucose 6 phosphate  (cytosol)
   Genes: k141_218_65
   MetaNetX MNXR99909

15. Beta-D-Glucose-6-phosphate NADP+ 1-oxoreductase, EC 1.1.1.363, 1.1.1.49
   Beta D glucose 6 phosphate + NADP+ => 6-phospho-D-glucono-1,5-lactone + H+ + NADPH  (cytosol)
   Genes: k141_206_97
   KEGG R02736; MetaNetX MNXR99903

Genes: k141_121_23, k141_202_21, k141_206_97, k141_218_65, k141_206_96, k141_169_66, k141_187_83, k141_206_98, k141_218_76, k141_73_5, k141_74_58, k141_141_110, k141_206_134, k141_145_57, k141_141_109, k141_182_74, k141_182_75

Subsystem: Pentose phosphate pathway